Rectum.out.p_ctg.gfa.seq.fa.len.circular.fa.122 (ParkinsonLab/ChickenGIT_modeling): aromatic biogenic amine degradation (bacteria)
Organism: an organism or community that the file does not name
24 reactions and 2 genes.

- H2O + NADP + 2,5-Dioxopentanoate ⇌ 2 H+ + NADPH + 2-Oxoglutarate in the cytosol. 2,5-dioxopentanoate:NADP+ 5-oxidoreductase (EC 1.2.1.3, 1.1.1.70), encoded by Rectum_out_p_ctg_gfa_seq_fa_len_circular_1019303_1017888. KEGG R00264; MetaNetX MNXR106443.
- H2O + NAD + Acetaldehyde → 2 H+ + NADH + Acetate in the cytosol. Acetaldehyde:NAD+ oxidoreductase (EC 1.2.1.3, 1.1.1.70), encoded by Rectum_out_p_ctg_gfa_seq_fa_len_circular_1019303_1017888. KEGG R00710; MetaNetX MNXR95749.
- 2 H+ + NADH + beta-Alanine ⇌ H2O + NAD + 3-Aminopropanal in the cytosol. 3-aminopropanal:NAD+ oxidoreductase (EC 1.2.1.19, 1.5.1.35), encoded by Rectum_out_p_ctg_gfa_seq_fa_len_circular_1019303_1017876. KEGG R00904; MetaNetX MNXR95748.
- H2O + NAD + D-Glyceraldehyde → 2 H+ + NADH + Glycerate in the cytosol. D-Glyceraldehyde:NAD+ oxidoreductase (EC 1.2.1.3, 1.1.1.70), encoded by Rectum_out_p_ctg_gfa_seq_fa_len_circular_1019303_1017888. KEGG R01752; MetaNetX MNXR100310.
- H2O + NADP + 4-Aminobutanal → 2 H+ + NADPH + GABA in the cytosol. 4-Aminobutyraldehyde:NAD+ oxidoreductase (EC 1.2.1.3, 1.1.1.70), encoded by Rectum_out_p_ctg_gfa_seq_fa_len_circular_1019303_1017888. KEGG R01986; MetaNetX MNXR94991.
- H2O + NAD + 4-Aminobutanal → 2 H+ + NADH + GABA in the cytosol. 4-aminobutanal:NAD+ 1-oxidoreductase (EC 1.2.1.19, 1.5.1.35), encoded by Rectum_out_p_ctg_gfa_seq_fa_len_circular_1019303_1017876. KEGG R02549; MetaNetX MNXR95191.
- H2O + NAD + Indoleacetaldehyde ⇌ 2 H+ + NADH + Indoleacetate in the cytosol. Indole-3-acetaldehyde:NAD+ oxidoreductase (EC 1.2.1.3, 1.1.1.70), encoded by Rectum_out_p_ctg_gfa_seq_fa_len_circular_1019303_1017888. KEGG R02678; MetaNetX MNXR95744.
- H2O + NAD + 4-Hydroxyphenylacetaldehyde ⇌ 2 H+ + NADH + 4-Hydroxyphenylacetate in the cytosol. 4-Hydroxyphenylacetaldehyde:NAD+ oxidoreductase (EC 1.2.1.53), encoded by Rectum_out_p_ctg_gfa_seq_fa_len_circular_1019303_1017876. MetaNetX MNXR95004.
- H2O + NAD + 2-Propyn-1-al ⇌ 2 H+ + NADH + Propynoate in the cytosol. 2-Propyn-1-al:NAD+ oxidoreductase (EC 1.2.1.3, 1.1.1.70), encoded by Rectum_out_p_ctg_gfa_seq_fa_len_circular_1019303_1017888. KEGG R02940; MetaNetX MNXR107839.
- 2 H2O + NAD + Glucurone → 3 H+ + NADH + D-Glucarate in the cytosol. D-Glucuronolactone:NAD+ oxidoreductase (EC 1.2.1.3, 1.1.1.70), encoded by Rectum_out_p_ctg_gfa_seq_fa_len_circular_1019303_1017888. KEGG R02957; MetaNetX MNXR95753.
- H2O + NAD + 4-Trimethylammoniobutanal ⇌ 2 H+ + NADH + gamma-butyrobetaine in the cytosol. 4-Trimethylammoniobutanal:NAD+ 1-oxidoreductase (EC 1.2.1.3, 1.1.1.70), encoded by Rectum_out_p_ctg_gfa_seq_fa_len_circular_1019303_1017888. KEGG R03283; MetaNetX MNXR108074.
- H2O + NAD + Protocatechuatealdehyde ⇌ 2 H+ + NADH + Homoprotocatechuate in the cytosol. 3,4-Dihydroxyphenylacetaldehyde:NAD+ oxidoreductase (EC 1.2.1.3, 1.1.1.70), encoded by Rectum_out_p_ctg_gfa_seq_fa_len_circular_1019303_1017888. KEGG R03300; MetaNetX MNXR94831.
- H2O + NAD + 3-Oxo-2-methylpropanoate ⇌ 2 H+ + NADH + Methylmalonate in the cytosol. (S)-Methylmalonate semialdehyde:NAD+ oxidoreductase (EC 1.2.1.3, 1.1.1.70), encoded by Rectum_out_p_ctg_gfa_seq_fa_len_circular_1019303_1017888.
- H2O + NAD + Imidazole acetaldehyde ⇌ 2 H+ + NADH + 4-Imidazoleacetate in the cytosol. Imidazole acetaldehyde:NAD+ oxidoreductase (EC 1.2.1.3, 1.1.1.70), encoded by Rectum_out_p_ctg_gfa_seq_fa_len_circular_1019303_1017888. KEGG R04065; MetaNetX MNXR95745.
- H2O + NAD + 3alpha,7alpha-Dihydroxy-5beta-cholestan-26-al ⇌ 2 H+ + NADH + 3alpha,7alpha-Dihydroxy-5beta-cholestanate in the cytosol. 3alpha,7alpha-Dihydroxy-5beta-cholestan-26-al:NAD+ oxidoreductase (EC 1.2.1.3, 1.1.1.70), encoded by Rectum_out_p_ctg_gfa_seq_fa_len_circular_1019303_1017888. KEGG R04506; MetaNetX MNXR108934.
- H2O + NAD + 3,4-Dihydroxymandelaldehyde ⇌ 2 H+ + NADH + Dihydroxymandelic acid in the cytosol. 3,4-Dihydroxymandelaldehyde:NAD+ oxidoreductase (EC 1.2.1.3, 1.1.1.70), encoded by Rectum_out_p_ctg_gfa_seq_fa_len_circular_1019303_1017888. KEGG R04882; MetaNetX MNXR109188.
- H2O + NAD + 3-Methoxy-4-hydroxyphenylglycolaldehyde ⇌ 2 H+ + NADH + Vanillylmandelic acid in the cytosol. 3-Methoxy-4-hydroxyphenylglycolaldehyde:NAD+ oxidoreductase (EC 1.2.1.3, 1.1.1.70), encoded by Rectum_out_p_ctg_gfa_seq_fa_len_circular_1019303_1017888. KEGG R04891; MetaNetX MNXR109196.
- H2O + NAD + 5-Hydroxyindoleacetaldehyde ⇌ 2 H+ + NADH + 5-Hydroxyindoleacetate in the cytosol. 5-Hydroxyindoleacetaldehyde:NAD+ oxidoreductase (EC 1.2.1.3, 1.1.1.70), encoded by Rectum_out_p_ctg_gfa_seq_fa_len_circular_1019303_1017888. KEGG R04903; MetaNetX MNXR109205.
- H2O + NAD + N4-Acetylaminobutanal ⇌ 2 H+ + NADH + 4-Acetamidobutanoate in the cytosol. N4-Acetylaminobutanal:NAD+ oxidoreductase (EC 1.2.1.3, 1.1.1.70), encoded by Rectum_out_p_ctg_gfa_seq_fa_len_circular_1019303_1017888. KEGG R05050; MetaNetX MNXR101805.
- H2O + NAD + 2-Chloroethanal ⇌ 2 H+ + NADH + Chloroacetic acid in the cytosol. Chloroacetaldehyde:NAD+ oxidoreductase (EC 1.2.1.3, 1.1.1.70), encoded by Rectum_out_p_ctg_gfa_seq_fa_len_circular_1019303_1017888. KEGG R05286; MetaNetX MNXR109457.
- H2O + NAD + Perillaldehyde ⇌ 2 H+ + NADH + Perillic acid in the cytosol. Aldehyde:NAD+ oxidoreductase (EC 1.2.1.3, 1.1.1.70), encoded by Rectum_out_p_ctg_gfa_seq_fa_len_circular_1019303_1017888. KEGG R06366; MetaNetX MNXR110183.
- H2O + NAD + octanal ⇌ 2 H+ + NADH + octanoate in the cytosol. 1-octanal dehydrogenase (NAD+) (EC 1.2.1.3, 1.1.1.70), encoded by Rectum_out_p_ctg_gfa_seq_fa_len_circular_1019303_1017888. MetaNetX MNXR95760.
- H2O + NAD + 1-Octanal ⇌ 2 H+ + NADH + octanoate in the cytosol. fatty aldehyde dehydrogenase (EC 1.2.1.3, 1.1.1.70), encoded by Rectum_out_p_ctg_gfa_seq_fa_len_circular_1019303_1017888.
- H2O + NAD + 3-Butyn-1-al ⇌ 2 H+ + NADH + 3-Butynoate in the cytosol. 3-Butyn-1-al:NAD+ oxidoreductase (EC 1.2.1.3, 1.1.1.70), encoded by Rectum_out_p_ctg_gfa_seq_fa_len_circular_1019303_1017888.

Genes: Rectum_out_p_ctg_gfa_seq_fa_len_circular_1019303_1017888, Rectum_out_p_ctg_gfa_seq_fa_len_circular_1019303_1017876